Thiamine metabolism in Gardnerella vaginalis
Subsystem of 2702.166 (emmamglass/bacterialvaginosis_interactions), a genome-scale metabolic model of Gardnerella vaginalis. It holds 7 reactions and 5 genes.
The model file names no subsystems; reactions are grouped by the subsystem or pathway that their identifiers have in BiGG, VMH, KEGG or MetaCyc, so a group may be only a fragment of its pathway.
Identifiers like gvg:HMPREF0421_20209 are KEGG genes, often of other species, which seem to stand in for this genome's matching genes.

1. Hydroxymethylpyrimidine Kinase (Phosphorylating), EC 2.7.1.49
   Toxopyrimidine + ATP <-> ADP + H+ + 4-Amino-5-phosphomethyl-2-methylpyrimidine  (cytosol)
   Genes: gvg:HMPREF0421_20209

2. Hydroxymethylpyrimidine Phosphokinase, EC 2.7.4.7
   ATP + 4-Amino-5-phosphomethyl-2-methylpyrimidine <-> ADP + 4-Amino-2-methyl-5-diphosphomethylpyrimidine  (cytosol)
   Genes: gvg:HMPREF0421_20209

3. Thiamin Hydrolase, EC 3.5.99.2
   4-Methyl-5--2-hydroxyethyl-thiazole + Toxopyrimidine -> H2O + Thiamin  (cytosol)
   Genes: gvh:HMPREF9231_0569

4. Thiamine Pyrophosphokinase, EC 2.7.6.2
   Thiamin + ATP <-> AMP + TPP + H+  (cytosol)
   Genes: gvg:HMPREF0421_21167

5. Thiamin Diphosphate Phosphohydrolase, EC 3.6.1.15
   H2O + TPP <-> Phosphate + H+ + Thiamine phosphate  (cytosol)
   Genes: psuu:Psuf_007680

6. Rxnqt-4191.D, EC 3.1.3.-, 3.1.3.100, 3.1.3.2
   Thiamine phosphate + H2O -> Phosphate + H+ + Thiamin  (cytosol)
   Genes: psuu:Psuf_007680

7. Hydroxyethylthiazole Kinase, EC 2.7.1.50
   ATP + 4-Methyl-5--2-hydroxyethyl-thiazole <-> 4-Methyl-5--2-phosphoethyl-thiazole + ADP + H+  (cytosol)
   Genes: gvh:HMPREF9231_0090